KBase model GCF_001618885.1: genome-scale metabolic model of Staphylococcus condimenti

The model has 1258 reactions, 1105 metabolites and 768 genes. Metabolites by compartment: cytosol 985, extracellular space 120.
The model file names no subsystems; reactions are grouped by the subsystem or pathway that their identifiers have in BiGG, VMH, KEGG or MetaCyc, so a group may be only a fragment of its pathway.

Subsystems (reactions, genes):
- Reactions with no subsystem: 255, 187
- Exchange and demand reactions: 122, 0
- Glycerophospholipid metabolism: 87, 16
- Transport: 86, 80
- Purine metabolism: 59, 47
- Pyrimidine metabolism: 56, 33
- Transport, Inner Membrane: 30, 43
- Fatty acid biosynthesis: 29, 16
- Glycine, serine and threonine metabolism: 27, 32
- Glycolysis / Gluconeogenesis: 21, 25
- Porphyrin and chlorophyll metabolism: 21, 13
- Phenylalanine, tyrosine and tryptophan biosynthesis: 19, 16
- Arginine and proline metabolism: 18, 20
- Pentose phosphate pathway: 16, 14
- Folate biosynthesis: 15, 13
- Valine, leucine and isoleucine degradation: 15, 10
- Histidine metabolism: 15, 15
- Cysteine and methionine metabolism: 14, 14
- Alanine, aspartate and glutamate metabolism: 14, 15
- Ubiquinone and other terpenoid-quinone biosynthesis: 14, 9
- Amino sugar and nucleotide sugar metabolism: 13, 16
- Pyruvate metabolism: 12, 15
- Fatty acid elongation: 12, 6
- Oxidative Phosphorylation: 12, 16
- Nicotinate and nicotinamide metabolism: 12, 10
- Citrate cycle (TCA cycle): 11, 9
- Pantothenate and CoA biosynthesis: 11, 11
- Terpenoid backbone biosynthesis: 11, 10
- Lysine biosynthesis: 10, 6
- Glyoxylate and dicarboxylate metabolism: 9, 13
- Riboflavin metabolism: 9, 5
- Thiamine metabolism: 8, 7
- One carbon pool by folate: 8, 5
- Valine, leucine and isoleucine biosynthesis: 8, 6
- Peptidoglycan biosynthesis: 7, 4
- Inorganic Ion Transport and Metabolism: 7, 12
- Galactose metabolism: 7, 11
- Pentose and glucuronate interconversions: 6, 8
- Propanoate metabolism: 6, 4
- Nitrogen metabolism: 5, 4
- Butanoate metabolism: 5, 5
- Methane metabolism: 4, 5
- Vitamin B6 metabolism: 4, 5
- Transport, extracellular: 4, 4
- Fructose and mannose metabolism: 4, 6
- Starch and sucrose metabolism: 4, 3
- beta-Alanine metabolism: 4, 4
- Cofactor and Prosthetic Group Biosynthesis: 3, 8
- Lysine degradation: 3, 2
- Phenylalanine metabolism: 3, 7
- Alternate Carbon Metabolism: 3, 3
- Transport, Vacuolar: 3, 3
- Streptomycin biosynthesis: 3, 3
- Sulfur metabolism: 3, 3
- D-Alanine metabolism: 3, 2
- Citric Acid Cycle: 3, 5
- D-Glutamine and D-glutamate metabolism: 3, 3
- Naphthalene degradation: 3, 1
- Glycerolipid metabolism: 3, 4
- glycerol-3-phosphate to cytochrome bo oxidase electron transfer: 2, 1
- Taurine and hypotaurine metabolism: 2, 2
- Inositol phosphate metabolism: 2, 1
- Fatty Acid Degradation: 2, 6
- Carbon fixation in photosynthetic organisms: 2, 3
- Aminobenzoate degradation: 2, 3
- Transport, Outer Membrane Porin: 2, 3
- superpathway of chorismate metabolism: 2, 1
- Glutathione metabolism: 2, 4
- Biotin metabolism: 2, 2
- adenosylcobalamin biosynthesis II (aerobic): 2, 2
- aerobic respiration I (cytochrome c): 2, 5
- long-chain fatty acid activation: 2, 2
- Valine, leucine, and isoleucine metabolism: 2, 4
- Biosynthesis of siderophore group nonribosomal peptides: 1, 1
- S-adenosyl-L-methionine cycle I: 1, 1
- (aminomethyl)phosphonate degradation: 1, 1
- Methionine Metabolism: 1, 1
- Cysteine Metabolism: 1, 1
- Polycyclic aromatic hydrocarbon degradation: 1, 1
- Purine and Pyrimidine Biosynthesis: 1, 2
- poly(ribitol phosphate) wall teichoic acid biosynthesis I (B. subtilis): 1, 1
- Phosphonate and phosphinate metabolism: 1, 1
- glycerol degradation I: 1, 1
- Teichoic acid biosynthesis: 1, 2
- superpathway of phospholipid biosynthesis I (bacteria): 1, 2
- Peptidoglycan Metabolism: 1, 1
- Synthesis and degradation of ketone bodies: 1, 1
- Transport, periplasmatic: 1, 1
- Lipoic acid metabolism: 1, 1
- superoxide radicals degradation: 1, 1
- TCA cycle VII (acetate-producers): 1, 2
- Dioxin degradation: 1, 1
- Oxidoreduction of electron transfer metabolites: 1, 1
- rubber biosynthesis: 1, 1
- glycerol degradation V: 1, 3
- heterolactic fermentation: 1, 1
- ATP biosynthesis: 1, 6
- Tyrosine metabolism: 1, 1
- superpathway of methylglyoxal degradation: 1, 2
- ophiobolin F biosynthesis: 1, 2
- enterobacterial common antigen biosynthesis: 1, 1
- Quinone Biosynthesis: 1, 2
- pyruvate to cytochrome bo oxidase electron transfer: 1, 1
- Central Metabolism: 1, 2
- Carbon fixation pathways in prokaryotes: 1, 3
- superpathway of cytosolic glycolysis (plants), pyruvate dehydrogenase and TCA cycle: 1, 2
- Channel-type facilitator: 1, 3
- Styrene degradation: 1, 1
- Nucleotide Metabolism: 1, 1
- arsenic detoxification (mammals): 1, 1
- superpathway of histidine, purine, and pyrimidine biosynthesis: 1, 2
- Tryptophan metabolism: 1, 1
- sedoheptulose bisphosphate bypass: 1, 1
- pyruvate fermentation to ethanol II: 1, 1
- pentose phosphate pathway (oxidative branch) I: 1, 1
- Fatty acid activation: 1, 2
- Benzoate degradation: 1, 1
- L-lysine biosynthesis I: 1, 0
- trehalose biosynthesis I: 1, 0
- Toluene degradation: 1, 0
- Fatty acid synthesis: 1, 0

Biomass reaction GramPositiveBiomass auto biomass: 41.2914 ATP + 0.00793966 NAD + 0.00793966 NADP + 0.00793966 CoA + 0.00793966 FAD + 0.00793966 Pyridoxal phosphate + 0.00793966 S-Adenosyl-L-methionine + 0.261005 L-Glutamate + 0.00793966 Heme + 0.00793966 Mn2+ + 0.409331 Glycine + 0.00793966 Zn2+ + 0.267561 L-Alanine + 0.0424026 GTP + 0.323695 L-Lysine + 0.148326 L-Aspartate + 0.00793966 GSH + 0.00793966 Sulfate + 0.193398 L-Arginine + 0.0261242 CTP + 0.261005 L-Glutamine + 0.216753 L-Serine + 0.00793966 TPP + 0.00793966 Cu2+ + 0.113498 L-Methionine + 0.0282247 UTP + 0.00793966 Ca2+ + 0.0544956 L-Tryptophan + 0.176189 L-Phenylalanine + 41.257 H+ + 0.11104 L-Tyrosine + 0.056954 L-Cysteine + 0.00793966 Tetrahydrofolate + 0.00793966 Cl- + 0.34746 L-Leucine + 0.0175511 dATP + 0.00793966 Putrescine + 0.0819482 L-Histidine + 0.161028 L-Proline + 0.148326 L-Asparagine + 0.00793966 Co2+ + 0.307716 L-Valine + 0.186842 L-Threonine + 0.00793966 Calomide + 0.00793966 10-Formyltetrahydrofolate + 0.00793966 K+ + 0.00793966 Riboflavin + 0.00932654 dGTP + 0.00793966 Mg + 0.00793966 Spermidine + 0.270429 L-Isoleucine + 0.00793966 5-Methyltetrahydrofolate + 0.00932654 dCTP + 0.0175511 TTP + 0.00793966 Siroheme + 0.00180606 Bactoprenyl diphosphate + 0.00793966 Fe2+ + 0.00793966 fe3 + 0.00180606 tcam + 0.00793966 ACP + 0.00793966 2-Demethylmenaquinone 8 + 0.00793966 Menaquinone 8 + 0.00858713 phosphatidylethanolamine dioctadecanoyl + 0.00858713 Phosphatidylglycerol dioctadecanoyl + 0.00793966 Ubiquinone-8 + 0.00180606 Peptidoglycan polymer (n subunits) + 0.00180606 glycerol teichoic acid (n=45), linked, unsubstituted + 0.00180606 glycerol teichoic acid (n=45), linked, D-ala substituted + 0.00180606 glycerol teichoic acid (n=45), linked, glucose substituted + 0.00858713 Diisoheptadecanoylphosphatidylethanolamine + 0.00858713 Dianteisoheptadecanoylphosphatidylethanolamine + 0.00858713 Diisoheptadecanoylphosphatidylglycerol + 0.00858713 Dianteisoheptadecanoylphosphatidylglycerol + 0.00180606 Stearoyllipoteichoic acid (n=24), linked, unsubstituted + 0.00180606 Isoheptadecanoyllipoteichoic acid (n=24), linked, unsubstituted + 0.00180606 Anteisoheptadecanoyllipoteichoic acid (n=24), linked, unsubstituted + 0.00180606 Stearoyllipoteichoic acid (n=24), linked, glucose substituted + 0.00180606 Isoheptadecanoyllipoteichoic acid (n=24), linked, glucose substituted + 0.00180606 Anteisoheptadecanoyllipoteichoic acid (n=24), linked, glucose substituted + 0.00180606 Stearoyllipoteichoic acid (n=24), linked, N-acetyl-D-glucosamine + 0.00180606 Isoheptadecanoyllipoteichoic acid (n=24), linked, N-acetyl-D-glucosamine + 0.00180606 Anteisoheptadecanoyllipoteichoic acid (n=24), linked, N-acetyl-D-glucosamine + 0.00180606 Stearoyllipoteichoic acid (n=24), linked, D-alanine substituted + 0.00180606 Isoheptadecanoyllipoteichoic acid (n=24), linked, D-alanine substituted + 0.00180606 Anteisoheptadecanoyllipoteichoic acid (n=24), linked, D-alanine substituted + 0.00858713 Stearoylcardiolipin (B. subtilis) + 0.00858713 Isoheptadecanoylcardiolipin (B. subtilis) + 0.00858713 Anteisoheptadecanoylcardiolipin (B. subtilis) + Protein biosynthesis + DNA replication + RNA transcription => 45.354 H2O + 41.257 ADP + 41.2491 Phosphate + 0.184902 PPi + 0.00793966 Dimethylbenzimidazole + 0.00793966 Cobinamide + Biomass + 0.00793966 apo-ACP + 0.00722423 Peptidoglycan polymer (n-1 subunits)